Histidine metabolism in Bacillus endophyticus 2102
Subsystem of AGORA 1.03 Bacillus endophyticus 2102, a genome-scale metabolic model of Bacillus endophyticus 2102. It holds 17 reactions and 42 genes.

1. ATP phosphoribosyltransferase (ATPPRT), EC 2.4.2.17
   ATP + 5-Phospho-alpha-D-ribose 1-diphosphate -> Diphosphate + 1-(5-Phosphoribosyl)-ATP  (cytosol)
   Genes: 1196029.3.peg.4456 or 1196029.3.peg.4457 or 1196029.3.peg.4461

2. phosphoribosyl-ATP pyrophosphatase (PRATPP), EC 3.6.1.31
   Water + 1-(5-Phosphoribosyl)-ATP -> proton + Diphosphate + 1-(5-Phosphoribosyl)-AMP  (cytosol)
   Genes: g.25385.CDS.4013 and g.25385.CDS.4013

3. phosphoribosyl-AMP cyclohydrolase (PRAMPC), EC 3.5.4.19
   Water + 1-(5-Phosphoribosyl)-AMP -> 1-(5-Phosphoribosyl)-5-[(5-phosphoribosylamino)methylideneamino]imidazole-4-carboxamide  (cytosol)
   Genes: (g.25385.CDS.4013 and g.25385.CDS.4013) or g.25385.CDS.3107

4. 1-(5-phosphoribosyl)-5-[(5-phosphoribosylamino)methylideneamino)imidazole-4-carboxamide isomerase (PRMICI), EC 5.3.1.16
   1-(5-Phosphoribosyl)-5-[(5-phosphoribosylamino)methylideneamino]imidazole-4-carboxamide <-> 5-[(5-phospho-1-deoxyribulos-1-ylamino)methylideneamino]-1-(5-phosphoribosyl)imidazole-4-carboxamide  (cytosol)
   Genes: g.25385.CDS.4795

5. Imidazole-glycerol-3-phosphate synthase (IG3PS), EC 2.4.2.-, 4.1.3.-, 4.3.2.
   L-glutamine + 5-[(5-phospho-1-deoxyribulos-1-ylamino)methylideneamino]-1-(5-phosphoribosyl)imidazole-4-carboxamide -> 5-Amino-1-(5-Phospho-D-ribosyl)imidazole-4-carboxamide + D-erythro-1-(Imidazol-4-yl)glycerol 3-phosphate + L-glutamate(1-) + proton  (cytosol)
   Genes: 1196029.3.peg.4460

6. imidazoleglycerol-phosphate dehydratase (IGPDH), EC 4.2.1.19
   D-erythro-1-(Imidazol-4-yl)glycerol 3-phosphate -> Water + 3-(Imidazol-4-yl)-2-oxopropyl phosphate  (cytosol)
   Genes: 1196029.3.peg.4459

7. Histidinol-phosphate aminotransferase (EC 2.6.1.9) (HSTPTr)
   2-Oxoglutarate + L-Histidinol phosphate <-> L-glutamate(1-) + 3-(Imidazol-4-yl)-2-oxopropyl phosphate  (cytosol)
   Genes: 1196029.3.peg.1210

8. histidinol-phosphatase (HISTP), EC 3.1.3.15
   Water + L-Histidinol phosphate -> L-Histidinol + hydrogenphosphate  (cytosol)
   Genes: 1196029.3.peg.3042 or 1196029.3.peg.699

9. histidinol dehydrogenase (HISTD), EC 1.1.1.23
   Water + L-Histidinol + 2 Nicotinamide adenine dinucleotide -> 3 proton + L-histidine + 2 Nicotinamide adenine dinucleotide - reduced  (cytosol)
   Genes: 1196029.3.peg.3946 or 1196029.3.peg.4458 or 1196029.3.peg.4463 or 1196029.3.peg.462

10. Histidase (HISD)
   L-histidine -> Ammonium + Urocanate  (cytosol)
   Genes: g.25385.CDS.1585

11. Urocanase (URCN), EC 4.2.1.49
   Water + Urocanate -> 4-Imidazolone-5-propanoate  (cytosol)
   Genes: g.25385.CDS.1711

12. Imidazolonepropionase (IZPN), EC 3.5.2, 3.5.2.7
   4-Imidazolone-5-propanoate + Water -> N-Formimidoyl-L-glutamate + proton  (cytosol)
   Genes: g.25385.CDS.1470 or (g.25385.CDS.3052 or g.25385.CDS.3279 or g.25385.CDS.684)

13. formimidoylglutamase (FGLU), EC 3.5.3.8
   N-Formimidoyl-L-glutamate + Water + proton -> Formamide + L-glutamate(1-)  (cytosol)
   Genes: g.25385.CDS.1681 or (g.25385.CDS.4768 or g.25385.CDS.2590)

14. L-histidinol:NAD+ oxidoreductase (HISTDOX)
   L-Histidinol + Nicotinamide adenine dinucleotide <-> proton + L-Histidinal + Nicotinamide adenine dinucleotide - reduced  (cytosol)
   Genes: (g.25385.CDS.107 or g.25385.CDS.4167 or g.25385.CDS.3045) or (g.25385.CDS.3045 or g.25385.CDS.107 or g.25385.CDS.4167)

15. L-histidinal:NAD+ oxidoreductase (HISTLOX)
   Water + L-Histidinal + Nicotinamide adenine dinucleotide -> 2 proton + L-histidine + Nicotinamide adenine dinucleotide - reduced  (cytosol)
   Genes: (g.25385.CDS.107 or g.25385.CDS.4167 or g.25385.CDS.3045) or (g.25385.CDS.3045 or g.25385.CDS.107 or g.25385.CDS.4167)

16. Imidazole Acetaldeyde Dehydrogenase (IMACTD), EC 1.2.1.3
   Water + imidazole-4-acetaldehyde + Nicotinamide adenine dinucleotide -> 2 proton + imidazol-4-ylacetate + Nicotinamide adenine dinucleotide - reduced  (cytosol)
   Genes: g.25385.CDS.3425 or g.25385.CDS.641 or g.25385.CDS.3615 or g.25385.CDS.2586 or g.25385.CDS.4018 or g.25385.CDS.4465 or g.25385.CDS.3446 or g.25385.CDS.989 or g.25385.CDS.3764 or g.25385.CDS.3016 or g.25385.CDS.3384 or g.25385.CDS.3810 or g.25385.CDS.930

17. iad[c] amidohydrolase (INHINDH)
   Water + Indole-3-acetamide -> indole-3-acetate + Ammonium  (cytosol)
   Genes: g.25385.CDS.284 or g.25385.CDS.439

Genes: 1196029.3.peg.4456, 1196029.3.peg.4457, 1196029.3.peg.4461, g.25385.CDS.1681, g.25385.CDS.4768, g.25385.CDS.2590, g.25385.CDS.1585, 1196029.3.peg.3946, 1196029.3.peg.4458, 1196029.3.peg.4463, 1196029.3.peg.462, g.25385.CDS.107, g.25385.CDS.4167, g.25385.CDS.3045, 1196029.3.peg.3042, 1196029.3.peg.699, 1196029.3.peg.1210, 1196029.3.peg.4460, 1196029.3.peg.4459, g.25385.CDS.3425, g.25385.CDS.641, g.25385.CDS.3615, g.25385.CDS.2586, g.25385.CDS.4018, g.25385.CDS.4465, g.25385.CDS.3446, g.25385.CDS.989, g.25385.CDS.3764, g.25385.CDS.3016, g.25385.CDS.3384, g.25385.CDS.3810, g.25385.CDS.930, g.25385.CDS.284, g.25385.CDS.439, g.25385.CDS.1470, g.25385.CDS.3052, g.25385.CDS.3279, g.25385.CDS.684, g.25385.CDS.4013, g.25385.CDS.3107, g.25385.CDS.4795, g.25385.CDS.1711